Riboflavin metabolism in Homo sapiens
Subsystem of Recon3D_consistent (saracardoso/Metabolic_Models), a genome-scale metabolic model of Homo sapiens. It holds 3 reactions and 7 genes.
The model file names no subsystems; reactions are grouped by the subsystem or pathway that their identifiers have in BiGG, VMH, KEGG or MetaCyc, so a group may be only a fragment of its pathway.

- Flavin adenine dinucleotide oxidized + H2O -> AMP + FMN + 2 H+ in the cytosol. FAD diphosphatase (EC 3.6.1.18, 3.6.1.9), encoded by ENPP1 or ENPP3.
- FMN + H2O -> Phosphate + Riboflavin in the cytosol. Acid phosphatase (FMN) (EC 3.1.3.102, 3.1.3.2), encoded by ACP1 or ACP1 or ACP1 or ACP3 or ACP6 or ACP5.
- FMN + H2O -> Phosphate + Riboflavin in the extracellular space. Acid phosphatase  extracellular  secreted (EC 3.1.3.102, 3.1.3.2), encoded by ACP1 or ACP1 or ACP1 or ALPI.

Genes: ACP1, ACP3, ACP6, ACP5, ENPP1, ENPP3, ALPI